1196177.3 (emmamglass/PATHGENN): Glyoxylate and dicarboxylate metabolism
Organism: Listeria monocytogenes serotype 1/2a str. 95-0093
7 reactions and 16 genes.
The model file names no subsystems; reactions are grouped by the subsystem or pathway that their identifiers have in BiGG, VMH, KEGG or MetaCyc, so a group may be only a fragment of its pathway.
The model names genes by KEGG entries, such as cohn:KCTCHS21_10200. These are probably homologs, not this organism's own genes.

reaction | equation | compartment | EC | gene rule | PMID
rxn01015_c: Hydroxypyruvate Aldose-Ketose-Isomerase | Hydroxypyruvate <-> Tartronate semialdehyde | cytosol | 5.3.1.22 | cohn:KCTCHS21_10200 | -
rxn31381_c: CAT | 2 H2O2 -> 2 H2O + O2 | cytosol | 1.11.1.21, 1.11.1.6 | lmn:LM5578_0074 or rsa:RSal33209_0845 | -
rxn19763_c: Aminomethyltransferase | NAD + Glycine + Tetrahydrofolate <-> NADH + CO2 + NH3 + 5-10-Methylenetetrahydrofolate | cytosol | 1.4.4.2, 1.8.1.4, 2.1.2.10 | lmo:lmo2425 or lmn:LM5578_1488 or lmo:lmo1350 or lmn:LM5578_1511 or lmt:LMRG_00798 or lmo:lmo1055 | -
rxn35247_c: Phosphoglycolate Phosphatase, Glyoxysomal | 2-Phosphoglycolate + H2O -> Glycolate + Phosphate | cytosol | 3.1.3.18 | lsi:HN6_01249 or lwi:UE46_00685 | -
rxn34300_c: Glycolate dehydrogenase (NAD) | NAD + Glycolate <-> NADH + Glyoxalate + H+ | cytosol | 1.1.1.26, 1.1.1.29, 1.1.99.14 | kro:BVG79_p1000110 or lmn:LM5578_2936 | -
rxn18964_c: 2-Keto-4-Hydroxyglutaric Aldolase | 4-Hydroxy-2-oxoglutarate <-> Glyoxalate + Pyruvate | cytosol | 4.1.3.16, 4.1.3.42 | lmr:LMR479A_2079 | -
rxn33328_c: Nad+ Oxidoreductase | NAD + Formate -> NADH + CO2 | cytosol | 1.17.1.9, 1.2.1.2 | mff:MFFC18_30690 or lmn:LM5578_2783 | -